Glucosinolate biosynthesis in Sulfobacillus acidophilus (strain TPY)
Subsystem of Path2Models BMID000000140510, a genome-scale metabolic model of Sulfobacillus acidophilus (strain TPY). It holds 4 reactions and 9 genes.
The model assigns no subsystems; reactions are grouped by the KEGG pathway of their KEGG reaction, so a group may be only a fragment of its pathway. Arrows are two-way because the pipeline did not curate directions.

1. L-methionine:2-oxo-acid aminotransferase, EC 2.6.1.-, 2.6.1.88
   4-methylthio-2-oxobutanoate + an L-amino acid ⇌ a 2-oxocarboxylate + L-methionine zwitterion  (intracellular)
   Genes: MetaCyc_GH78_3428_MONOMER
   KEGG R08618

2. L-Valine:2-oxoglutarate aminotransferase, EC 2.6.1.42, 2.6.1.6
   3-methyl-2-oxobutanoate + L-glutamate ⇌ L-valine zwitterion + 2-oxoglutarate  (intracellular)
   Genes: TPY_0491 or TPY_0678 or TPY_3250 or TPY_1073 or TPY_3272 or MetaCyc_GH78_493_MONOMER or MetaCyc_GH78_680_MONOMER or MetaCyc_GH78_3244_MONOMER
   KEGG R01214

3. L-Isoleucine:2-oxoglutarate aminotransferase, EC 2.6.1.42, 2.6.1.67
   2-oxoglutarate + L-isoleucine zwitterion ⇌ (S)-3-methyl-2-oxovalerate + L-glutamate  (intracellular)
   Genes: TPY_0491 or TPY_0678 or TPY_3250 or TPY_1073 or TPY_3272 or MetaCyc_GH78_493_MONOMER or MetaCyc_GH78_680_MONOMER or MetaCyc_GH78_3244_MONOMER
   KEGG R02199

4. L-Leucine:2-oxoglutarate aminotransferase, EC 2.6.1.42, 2.6.1.6, 2.6.1.67
   4-methyl-2-oxopentanoate + L-glutamate ⇌ L-leucine zwitterion + 2-oxoglutarate  (intracellular)
   Genes: TPY_0491 or TPY_0678 or TPY_3250 or TPY_1073 or TPY_3272 or MetaCyc_GH78_493_MONOMER or MetaCyc_GH78_680_MONOMER or MetaCyc_GH78_3244_MONOMER
   KEGG R01090